AGORA 1.03 Aggregatibacter aphrophilus NJ8700: Thiamine metabolism
Organism: Aggregatibacter aphrophilus NJ8700
7 reactions and 4 genes.

reaction | equation | compartment | EC | gene rule | PMID
4-amino-2-methyl-5-phosphomethylpyrimidine synthetase | 5-amino-1-(5-phospho-D-ribosyl)imidazole + H2O + NAD+ -> 4-Amino-2-methyl-5-phosphomethylpyrimidine + 2 Formate + 3 H+ + NADH | cytosol | - | - | -
phosphomethylpyrimidine kinase | 4-Amino-2-methyl-5-phosphomethylpyrimidine + ATP -> 2-Methyl-4-amino-5-hydroxymethylpyrimidine diphosphate + ADP | cytosol | 2.7.4.7 | 634176.4.peg.501 | -
thiamine-phosphate diphosphorylase | 2-Methyl-4-amino-5-hydroxymethylpyrimidine diphosphate + 4-Methyl-5-(2-phosphoethyl)-thiazole + H+ -> Diphosphate + Thiamin monophosphate | cytosol | 2.5.1.3 | 634176.4.peg.1666 | -
thiamine-phosphate kinase | ATP + Thiamin monophosphate -> ADP + Thiamine diphosphate | cytosol | 2.7.4.16 | g.2675.peg.1120 | -
Thiamin Pyrophosphokinase (Ec 2.7.6.2) | ATP + Thiamin -> AMP + H+ + Thiamine diphosphate | cytosol | 2.7.6.2 | unknown gene | -
thiaminase | H2O + Thiamin -> 4-Amino-5-hydroxymethyl-2-methylpyrimidine + 4-Methyl-5-(2-hydroxyethyl)-thiazole + H+ | cytosol | 3.5.99.2 | g.2675.peg.1962 | -
hydroxymethylpyrimidine kinase (ATP) | 4-Amino-5-hydroxymethyl-2-methylpyrimidine + ATP -> 4-Amino-2-methyl-5-phosphomethylpyrimidine + ADP + H+ | cytosol | 2.7.1.49 | 634176.4.peg.501 | -

Genes: 634176.4.peg.501, g.2675.peg.1962, g.2675.peg.1120, 634176.4.peg.1666